Transport in an organism or community that the file does not name (part 4 of 13)
Subsystem of iRno_heart (BonnieDougherty/Cardiotoxicity), a genome-scale metabolic model of an organism or community that the file does not name. It holds 2775 reactions and 436 genes.

556. RCR41462
   formate [cytosol] + pyruvate [compartment s] <=> formate [compartment s] + pyruvate [cytosol]
   Genes: 25027 or 80878 or 29735 or 303772 or 295356 or 65200 or 690212
   Evidence: PMID 12739169

557. RCR41468
   AKG [cytosol] + formate [compartment s] <=> AKG [compartment s] + formate [cytosol]
   Genes: 25027 or 80878 or 29735 or 303772 or 295356 or 65200 or 690212
   Evidence: PMID 12739169

558. RCR40034
   AKG [cytosol] + butyrate [compartment s] <=> AKG [compartment s] + butyrate [cytosol]
   Genes: 25027 or 80878 or 29735 or 303772 or 295356 or 65200 or 690212
   Evidence: PMID 12739169

559. RCR40047
   AKG [cytosol] + retinoate [compartment s] <=> AKG [compartment s] + retinoate [cytosol]
   Genes: 25027 or 80878 or 29735 or 303772 or 295356 or 65200 or 690212
   Evidence: PMID 12739169

560. RCR40268
   AKG [cytosol] + L-lactate [compartment s] <=> AKG [compartment s] + L-lactate [cytosol]
   Genes: 25027 or 80878 or 29735 or 303772 or 295356 or 65200 or 690212
   Evidence: PMID 12739169

561. RCR40530
   AKG [cytosol] + propanoate [compartment s] <=> AKG [compartment s] + propanoate [cytosol]
   Genes: 25027 or 80878 or 29735 or 303772 or 295356 or 65200 or 690212
   Evidence: PMID 12739169

562. RCR40980
   AKG [compartment s] + Na+ [compartment s] => AKG [cytosol] + Na+ [cytosol]
   Genes: 303676
   Evidence: PMID 11287335, 11327718

563. RCR40900
   AKG [cytosol] + dehydroepiandrosterone sulfate [compartment s] => AKG [compartment s] + dehydroepiandrosterone sulfate [cytosol]
   Genes: 89776

564. RCR41451
   AKG [compartment s] + 3 Na+ [compartment s] => AKG [cytosol] + 3 Na+ [cytosol]
   Genes: 64846
   Evidence: PMID 12739168, 12915942, 10099705, 10794676

565. RCR40901
   AKG [cytosol] + estrone 3-sulfate [compartment s] => AKG [compartment s] + estrone 3-sulfate [cytosol]
   Genes: 89776

566. RCR41460
   AKG [cytosol] + pyruvate [compartment s] <=> AKG [compartment s] + pyruvate [cytosol]
   Genes: 25027 or 80878 or 29735 or 303772 or 295356 or 65200 or 690212
   Evidence: PMID 12739169

567. RCR41461
   acetate [cytosol] + pyruvate [compartment s] <=> acetate [compartment s] + pyruvate [cytosol]
   Genes: 25027 or 80878 or 29735 or 303772 or 295356 or 65200 or 690212
   Evidence: PMID 12739169

568. RCR40037
   acetate [cytosol] + butyrate [compartment s] <=> acetate [compartment s] + butyrate [cytosol]
   Genes: 25027 or 80878 or 29735 or 303772 or 295356 or 65200 or 690212
   Evidence: PMID 12739169

569. RCR40048
   acetate [cytosol] + retinoate [compartment s] <=> acetate [compartment s] + retinoate [cytosol]
   Genes: 25027 or 80878 or 29735 or 303772 or 295356 or 65200 or 690212
   Evidence: PMID 12739169

570. RCR40062
   acetate [compartment s] + H+ [compartment s] => acetate [cytosol] + H+ [cytosol]
   Genes: 25027 or 80878 or 29735 or 303772 or 295356 or 65200 or 690212
   Evidence: PMID 12107270, 12739169, 12829793, 17173541, 17245649, 18305372, 18375207, 8476015, 8557697, 9651205, 9786900

571. RCR40269
   acetate [compartment s] + L-lactate [cytosol] <=> acetate [cytosol] + L-lactate [compartment s]
   Genes: 25027 or 80878 or 29735 or 303772 or 295356 or 65200 or 690212
   Evidence: PMID 12739169

572. RCR40531
   acetate [cytosol] + propanoate [compartment s] <=> acetate [compartment s] + propanoate [cytosol]
   Genes: 25027 or 80878 or 29735 or 303772 or 295356 or 65200 or 690212
   Evidence: PMID 12739169

573. RCR40981
   acetate [compartment s] + Na+ [compartment s] => acetate [cytosol] + Na+ [cytosol]
   Evidence: PMID 12107270, 12739169, 12829793, 17245649, 18375207, 8476015, 8557697, 9786900

574. RCR41469
   acetate [cytosol] + formate [compartment s] <=> acetate [compartment s] + formate [cytosol]
   Genes: 25027 or 80878 or 29735 or 303772 or 295356 or 65200 or 690212
   Evidence: PMID 12739169

575. RCR41470
   formate [cytosol] + propanoate [compartment s] <=> formate [compartment s] + propanoate [cytosol]
   Genes: 25027 or 80878 or 29735 or 303772 or 295356 or 65200 or 690212
   Evidence: PMID 12739169

576. RCR41471
   formate [compartment s] + L-lactate [cytosol] <=> formate [cytosol] + L-lactate [compartment s]
   Genes: 25027 or 80878 or 29735 or 303772 or 295356 or 65200 or 690212
   Evidence: PMID 12739169

577. RCR41472
   butyrate [cytosol] + formate [compartment s] <=> butyrate [compartment s] + formate [cytosol]
   Genes: 25027 or 80878 or 29735 or 303772 or 295356 or 65200 or 690212
   Evidence: PMID 12739169

578. RCR40028
   butyrate [compartment s] <=> butyrate [cytosol]
   Genes: 24360 or 25598 or 79131 or 140868 or 25440 or 80841 or 94172 or 29184 or 311839 or 64822 or 499570 or 295219 or 79451 or 291582 or 100910486 or 499985

579. RCR40049
   butyrate [cytosol] + retinoate [compartment s] <=> butyrate [compartment s] + retinoate [cytosol]
   Genes: 25027 or 80878 or 29735 or 303772 or 295356 or 65200 or 690212
   Evidence: PMID 12739169

580. RCR40270
   butyrate [compartment s] + L-lactate [cytosol] <=> butyrate [cytosol] + L-lactate [compartment s]
   Genes: 25027 or 80878 or 29735 or 303772 or 295356 or 65200 or 690212
   Evidence: PMID 12739169

581. RCR40533
   butyrate [cytosol] + propanoate [compartment s] <=> butyrate [compartment s] + propanoate [cytosol]
   Genes: 25027 or 80878 or 29735 or 303772 or 295356 or 65200 or 690212
   Evidence: PMID 12739169

582. RCR41465
   butyrate [cytosol] + pyruvate [compartment s] <=> butyrate [compartment s] + pyruvate [cytosol]
   Genes: 25027 or 80878 or 29735 or 303772 or 295356 or 65200 or 690212
   Evidence: PMID 12739169

583. RCR41463
   propanoate [cytosol] + pyruvate [compartment s] <=> propanoate [compartment s] + pyruvate [cytosol]
   Genes: 25027 or 80878 or 29735 or 303772 or 295356 or 65200 or 690212
   Evidence: PMID 12739169

584. RCR40532
   L-lactate [cytosol] + propanoate [compartment s] <=> L-lactate [compartment s] + propanoate [cytosol]
   Genes: 25027 or 80878 or 29735 or 303772 or 295356 or 65200 or 690212
   Evidence: PMID 12739169

585. RCR40265
   H+ [compartment s] + L-lactate [compartment s] => H+ [cytosol] + L-lactate [cytosol]
   Genes: 25027 or 80878 or 29735 or 303772 or 295356 or 65200 or 690212
   Evidence: PMID 12739169, 18305372

586. RCR20299
   H+ [cytosol] + L-lactate [cytosol] <=> H+ [compartment p] + L-lactate [compartment p]
   Genes: 25027
   Evidence: PMID 12739169, 18305372

587. RCR20598
   H+ [cytosol] + L-lactate [cytosol] => H+ [mitochondrion] + L-lactate [mitochondrion]
   Genes: 25027
   Evidence: PMID 12811560, 18305372

588. RCR40271
   L-lactate [cytosol] + retinoate [compartment s] <=> L-lactate [compartment s] + retinoate [cytosol]
   Genes: 25027 or 80878 or 29735 or 303772 or 295356 or 65200 or 690212
   Evidence: PMID 12739169

589. RCR41464
   L-lactate [cytosol] + pyruvate [compartment s] <=> L-lactate [compartment s] + pyruvate [cytosol]
   Genes: 25027 or 80878 or 29735 or 303772 or 295356 or 65200 or 690212
   Evidence: PMID 12739169

590. RCR41570
   L-lactate [compartment s] + Na+ [compartment s] => L-lactate [cytosol] + Na+ [cytosol]

591. RCR40312
   L-lactate [cytosol] + urate [compartment s] => L-lactate [compartment s] + urate [cytosol]
   Genes: 365398

592. RCR40231
   ATP [cytosol] + H2O [cytosol] + urate [cytosol] => ADP [cytosol] + Pi [cytosol] + urate [compartment s]
   Genes: 170924
   Evidence: PMID 16586096

593. RCR40309
   urate [compartment s] => urate [cytosol]
   Genes: 501925

594. RCR41466
   pyruvate [cytosol] + retinoate [compartment s] <=> pyruvate [compartment s] + retinoate [cytosol]
   Genes: 25027 or 80878 or 29735 or 303772 or 295356 or 65200 or 690212
   Evidence: PMID 12739169

595. RCR40978
   H+ [compartment s] + pyruvate [compartment s] => H+ [cytosol] + pyruvate [cytosol]
   Genes: 25027 or 80878 or 29735 or 303772 or 295356 or 65200 or 690212
   Evidence: PMID 12739169, 18305372, 10510291, 11101640, 7835905, 8476015, 9425115, 9508842, 9649795, 9786900, 9824713

596. RCR20072
   retinoate [cytosol] => retinoate [endoplasmic reticulum]
   Evidence: PMID 14704335

597. RCR40053
   retinoate [cytosol] <=> retinoate [compartment s]
   Evidence: PMID 8630327

598. RCR40534
   propanoate [cytosol] + retinoate [compartment s] <=> propanoate [compartment s] + retinoate [cytosol]
   Genes: 25027 or 80878 or 29735 or 303772 or 295356 or 65200 or 690212
   Evidence: PMID 12739169

599. RCR41473
   formate [cytosol] + retinoate [compartment s] <=> formate [compartment s] + retinoate [cytosol]
   Genes: 25027 or 80878 or 29735 or 303772 or 295356 or 65200 or 690212
   Evidence: PMID 12739169

600. RCR41539
   chloride [compartment s] + 2 formate [cytosol] => chloride [cytosol] + 2 formate [compartment s]
   Genes: 29440
   Evidence: PMID 12759755

601. RCR41574
   2 chloride [compartment s] + formate [cytosol] => 2 chloride [cytosol] + formate [compartment s]
   Genes: 301010
   Evidence: PMID 12759755

602. RCR20996
   estrone 3-sulfate [cytosol] <=> estrone 3-sulfate [endoplasmic reticulum]

603. RCR40965
   AKG [cytosol] + cimetidine [compartment s] => AKG [compartment s] + cimetidine [cytosol]
   Genes: 29509 or 83500 or 89776

604. RCR20532
   dehydroepiandrosterone sulfate [cytosol] <=> dehydroepiandrosterone sulfate [endoplasmic reticulum]

605. RCR20261
   2-aminoadipate 6-semialdehyde [cytosol] + L-2-aminoadipate [mitochondrion] <=> 2-aminoadipate 6-semialdehyde [mitochondrion] + L-2-aminoadipate [cytosol]
   Evidence: PMID 10049700, 10574970, 11389679, 11557028, 11564694, 12824232, 12930836, 14574404, 16288981, 911815

606. RCR21067
   cis-aconitate [cytosol] + H+ [cytosol] + oxalate [mitochondrion] => cis-aconitate [mitochondrion] + H+ [mitochondrion] + oxalate [cytosol]
   Genes: 29743
   Evidence: PMID 14598172

607. RCR20044
   GSH [cytosol] <=> GSH [endoplasmic reticulum]

608. RCR20051
   GSH [cytosol] => GSH [compartment p]

609. RCR20224
   ATP [cytosol] + GSH [cytosol] + H2O [cytosol] => ADP [cytosol] + GSH [mitochondrion] + Pi [cytosol]

610. RCR20265
   GSH [cytosol] + Pi [mitochondrion] <=> GSH [mitochondrion] + Pi [cytosol]
   Genes: 170943
   Evidence: PMID 15845418, 16600197, 9639574

611. RCR40228
   ATP [cytosol] + GSH [cytosol] + H2O [cytosol] => ADP [cytosol] + GSH [compartment s] + Pi [cytosol]
   Genes: 116721

612. RCR40436
   GSH [cytosol] + HCO3- [cytosol] + histamine [compartment s] => GSH [compartment s] + HCO3- [compartment s] + histamine [cytosol]
   Genes: 58978 and (50572 or 80900)
   Evidence: PMID 14579113

613. RCR40064
   histamine [cytosol] <=> histamine [compartment s]
   Genes: 24904 or 29503 or 29504
   Evidence: PMID 12883891

614. RCR40433
   glutathionyl-leukotriene C4 [cytosol] + HCO3- [cytosol] + histamine [compartment s] => glutathionyl-leukotriene C4 [compartment s] + HCO3- [compartment s] + histamine [cytosol]
   Genes: 58978 and (50572 or 80900)
   Evidence: PMID 14579113

615. RCR40283
   2 ATP [cytosol] + 2 H2O [cytosol] + 3 histamine [cytosol] => 2 ADP [cytosol] + 3 histamine [compartment s] + 2 Pi [cytosol]
   Genes: 25549 or 25693

616. RCR40434
   HCO3- [cytosol] + histamine [compartment s] + S-glutathionyl-2-4-dinitrobenzene [cytosol] => HCO3- [compartment s] + histamine [cytosol] + S-glutathionyl-2-4-dinitrobenzene [compartment s]
   Genes: 58978 and (50572 or 80900)
   Evidence: PMID 14579113

617. RCR40435
   HCO3- [cytosol] + histamine [compartment s] + S-glutathionyl-ethacrynic acid [cytosol] => HCO3- [compartment s] + histamine [cytosol] + S-glutathionyl-ethacrynic acid [compartment s]
   Genes: 58978 and (50572 or 80900)
   Evidence: PMID 14579113

618. RCR40538
   GSH [cytosol] + HCO3- [cytosol] + lithocholate [compartment s] => GSH [compartment s] + HCO3- [compartment s] + lithocholate [cytosol]
   Genes: 58978 and (50572 or 80900)
   Evidence: PMID 11076394, 11076396, 14579113

619. RCR40539
   GSH [cytosol] + HCO3- [cytosol] + ursodeoxycholate [compartment s] => GSH [compartment s] + HCO3- [compartment s] + ursodeoxycholate [cytosol]
   Genes: 58978 and (50572 or 80900)
   Evidence: PMID 11076394, 11076396, 14579113

620. RCR90176
   ATP [cytosol] + H2O [cytosol] + ursodeoxycholate [cytosol] => ADP [cytosol] + Pi [cytosol] + ursodeoxycholate [compartment s]
   Evidence: PMID 17404808, 19498215

621. RCR40545
   glutathionyl-leukotriene C4 [cytosol] + HCO3- [cytosol] + ursodeoxycholate [compartment s] => glutathionyl-leukotriene C4 [compartment s] + HCO3- [compartment s] + ursodeoxycholate [cytosol]
   Genes: 58978 and (50572 or 80900)
   Evidence: PMID 11076394, 11076396, 14579113

622. RCR40546
   HCO3- [cytosol] + S-glutathionyl-2-4-dinitrobenzene [cytosol] + ursodeoxycholate [compartment s] => HCO3- [compartment s] + S-glutathionyl-2-4-dinitrobenzene [compartment s] + ursodeoxycholate [cytosol]
   Genes: 58978 and (50572 or 80900)
   Evidence: PMID 11076394, 11076396, 14579113

623. RCR40547
   HCO3- [cytosol] + S-glutathionyl-ethacrynic acid [cytosol] + ursodeoxycholate [compartment s] => HCO3- [compartment s] + S-glutathionyl-ethacrynic acid [compartment s] + ursodeoxycholate [cytosol]
   Genes: 58978 and (50572 or 80900)
   Evidence: PMID 11076394, 11076396, 14579113

624. RCR40540
   GSH [cytosol] + HCO3- [cytosol] + tauroursodeoxycholate [compartment s] => GSH [compartment s] + HCO3- [compartment s] + tauroursodeoxycholate [cytosol]
   Genes: 58978 and (50572 or 80900)
   Evidence: PMID 11076394, 11076396, 14579113

625. RCR40541
   GSH [cytosol] + HCO3- [cytosol] + sulfoglycolithocholate [compartment s] => GSH [compartment s] + HCO3- [compartment s] + sulfoglycolithocholate [cytosol]
   Genes: 58978 and (50572 or 80900)
   Evidence: PMID 11076394, 11076396, 14579113

626. RCR40557
   bilirubin [compartment s] + GSH [cytosol] + HCO3- [cytosol] => bilirubin [cytosol] + GSH [compartment s] + HCO3- [compartment s]
   Genes: 58978 and (50572 or 80900)
   Evidence: PMID 11076394, 11076396, 14579113

627. RCR20214
   bilirubin [cytosol] <=> bilirubin [endoplasmic reticulum]
   Evidence: PMID 12883891, 12856180, 11023036, 1554704, 18021224, 4553030, 793184, 8725559, 8781017, 12739169

628. RCR21121
   bilirubin [cytosol] + Na+ [cytosol] <=> bilirubin [endoplasmic reticulum] + Na+ [endoplasmic reticulum]
   Evidence: PMID 11023036, 1554704, 18021224, 4553030, 8725559

629. RCR40559
   GSH [cytosol] + HCO3- [cytosol] + thyroxine [compartment s] => GSH [compartment s] + HCO3- [compartment s] + thyroxine [cytosol]
   Genes: 58978 and (50572 or 80900)
   Evidence: PMID 11076394, 11076396, 14579113

630. RCR40536
   thyroxine [cytosol] <=> thyroxine [compartment s]
   Genes: 259248 or 140915 or 84511 or 171144 or 58978
   Evidence: PMID 12883891, 12856180, 11023036, 1554704, 18021224, 4553030, 793184, 8725559, 8781017, 12739169

631. RCR40558
   HCO3- [cytosol] + thyroxine [compartment s] => HCO3- [compartment s] + thyroxine [cytosol]
   Genes: 84511 or 171144 or 80900 or 58978 or 50572

632. RCR40570
   glutathionyl-leukotriene C4 [cytosol] + HCO3- [cytosol] + thyroxine [compartment s] => glutathionyl-leukotriene C4 [compartment s] + HCO3- [compartment s] + thyroxine [cytosol]
   Genes: 58978 and (50572 or 80900)
   Evidence: PMID 14579113, 11076396

633. RCR40571
   HCO3- [cytosol] + S-glutathionyl-2-4-dinitrobenzene [cytosol] + thyroxine [compartment s] => HCO3- [compartment s] + S-glutathionyl-2-4-dinitrobenzene [compartment s] + thyroxine [cytosol]
   Genes: 58978 and (50572 or 80900)
   Evidence: PMID 14579113, 11076396

634. RCR40572
   HCO3- [cytosol] + S-glutathionyl-ethacrynic acid [cytosol] + thyroxine [compartment s] => HCO3- [compartment s] + S-glutathionyl-ethacrynic acid [compartment s] + thyroxine [cytosol]
   Genes: 58978 and (50572 or 80900)
   Evidence: PMID 14579113, 11076396

635. RCR40561
   GSH [cytosol] + HCO3- [cytosol] + prostaglandin E2 [compartment s] => GSH [compartment s] + HCO3- [compartment s] + prostaglandin E2 [cytosol]
   Genes: 58978 and (50572 or 80900)
   Evidence: PMID 11076394, 11076396, 14579113

636. RCR40881
   ATP [cytosol] + H2O [cytosol] + prostaglandin E2 [cytosol] => ADP [cytosol] + Pi [cytosol] + prostaglandin E2 [compartment s]
   Genes: 170924

637. RCR40560
   HCO3- [cytosol] + prostaglandin E2 [compartment s] => HCO3- [compartment s] + prostaglandin E2 [cytosol]
   Genes: 24546
   Evidence: PMID 12507753, 8787677, 9334206

638. RCR40573
   glutathionyl-leukotriene C4 [cytosol] + HCO3- [cytosol] + prostaglandin E2 [compartment s] => glutathionyl-leukotriene C4 [compartment s] + HCO3- [compartment s] + prostaglandin E2 [cytosol]
   Genes: 58978 and (50572 or 80900)
   Evidence: PMID 14579113, 11076396

639. RCR40574
   HCO3- [cytosol] + prostaglandin E2 [compartment s] + S-glutathionyl-2-4-dinitrobenzene [cytosol] => HCO3- [compartment s] + prostaglandin E2 [cytosol] + S-glutathionyl-2-4-dinitrobenzene [compartment s]
   Genes: 58978 and (50572 or 80900)
   Evidence: PMID 14579113, 11076396

640. RCR40575
   HCO3- [cytosol] + prostaglandin E2 [compartment s] + S-glutathionyl-ethacrynic acid [cytosol] => HCO3- [compartment s] + prostaglandin E2 [cytosol] + S-glutathionyl-ethacrynic acid [compartment s]
   Genes: 58978 and (50572 or 80900)
   Evidence: PMID 14579113, 11076396

641. RCR40694
   prostaglandin E2 [compartment s] => prostaglandin E2 [cytosol]
   Genes: 24904 or 29503 or 29504 or 140915 or 24546
   Evidence: PMID 12883891, 12856180, 11023036, 1554704, 18021224, 4553030, 793184, 8725559, 8781017, 12739169, 12827517, 9187257

642. RCR40562
   GSH [cytosol] + HCO3- [cytosol] + leukotriene C4 [compartment s] => GSH [compartment s] + HCO3- [compartment s] + leukotriene C4 [cytosol]
   Genes: 58978
   Evidence: PMID 11076394, 11076396, 14579113

643. RCR40414
   leukotriene C4 [cytosol] => leukotriene C4 [compartment s]
   Genes: 24565
   Evidence: PMID 2753893, 10064732, 11023036, 12739169, 12856180, 12883891, 1554704, 18021224, 4553030, 793184, 8725559, 8781017

644. RCR40579
   glutathionyl-leukotriene C4 [cytosol] + HCO3- [cytosol] + leukotriene C4 [compartment s] => glutathionyl-leukotriene C4 [compartment s] + HCO3- [compartment s] + leukotriene C4 [cytosol]
   Genes: 58978
   Evidence: PMID 14579113, 11076396

645. RCR40580
   HCO3- [cytosol] + leukotriene C4 [compartment s] + S-glutathionyl-2-4-dinitrobenzene [cytosol] => HCO3- [compartment s] + leukotriene C4 [cytosol] + S-glutathionyl-2-4-dinitrobenzene [compartment s]
   Genes: 58978
   Evidence: PMID 14579113, 11076396

646. RCR40581
   HCO3- [cytosol] + leukotriene C4 [compartment s] + S-glutathionyl-ethacrynic acid [cytosol] => HCO3- [compartment s] + leukotriene C4 [cytosol] + S-glutathionyl-ethacrynic acid [compartment s]
   Genes: 58978
   Evidence: PMID 14579113, 11076396

647. RCR40827
   HCO3- [cytosol] + leukotriene C4 [compartment s] => HCO3- [compartment s] + leukotriene C4 [cytosol]
   Genes: 58978
   Evidence: PMID 10358072, 12507753, 9334206

648. RCR40563
   bilirubin-bisglucuronoside [compartment s] + GSH [cytosol] + HCO3- [cytosol] => bilirubin-bisglucuronoside [cytosol] + GSH [compartment s] + HCO3- [compartment s]
   Genes: 58978
   Evidence: PMID 11076394, 11076396, 14579113

649. RCR40055
   bilirubin-bisglucuronoside [cytosol] <=> bilirubin-bisglucuronoside [compartment s]
   Evidence: PMID 12883891, 12856180, 11023036, 1554704, 18021224, 4553030, 793184, 8725559, 8781017, 12739169

650. RCR40589
   bilirubin-bisglucuronoside [compartment s] + glutathionyl-leukotriene C4 [cytosol] + HCO3- [cytosol] => bilirubin-bisglucuronoside [cytosol] + glutathionyl-leukotriene C4 [compartment s] + HCO3- [compartment s]
   Genes: 58978
   Evidence: PMID 14579113, 11076396

651. RCR40175
   ATP [cytosol] + bilirubin-bisglucuronoside [cytosol] + H2O [cytosol] => ADP [cytosol] + bilirubin-bisglucuronoside [compartment s] + Pi [cytosol]
   Genes: 24565 or 25303
   Evidence: PMID 16983557, 16847695

652. RCR40590
   bilirubin-bisglucuronoside [compartment s] + HCO3- [cytosol] + S-glutathionyl-2-4-dinitrobenzene [cytosol] => bilirubin-bisglucuronoside [cytosol] + HCO3- [compartment s] + S-glutathionyl-2-4-dinitrobenzene [compartment s]
   Genes: 58978
   Evidence: PMID 14579113, 11076396

653. RCR40591
   bilirubin-bisglucuronoside [compartment s] + HCO3- [cytosol] + S-glutathionyl-ethacrynic acid [cytosol] => bilirubin-bisglucuronoside [cytosol] + HCO3- [compartment s] + S-glutathionyl-ethacrynic acid [compartment s]
   Genes: 58978
   Evidence: PMID 14579113, 11076396

654. RCR40836
   bilirubin-bisglucuronoside [compartment s] + HCO3- [cytosol] => bilirubin-bisglucuronoside [cytosol] + HCO3- [compartment s]
   Genes: 58978
   Evidence: PMID 10358072, 12507753, 9334206 Closed in the default model.

655. RCR40564
   GSH [cytosol] + HCO3- [cytosol] + thromboxane B2 [compartment s] => GSH [compartment s] + HCO3- [compartment s] + thromboxane B2 [cytosol]
   Genes: 58978
   Evidence: PMID 11076394, 11076396, 14579113

656. RCR20955
   thromboxane B2 [cytosol] <=> thromboxane B2 [endoplasmic reticulum]

657. RCR40698
   thromboxane B2 [cytosol] <=> thromboxane B2 [compartment s]
   Evidence: PMID 12883891, 12856180, 11023036, 1554704, 18021224, 4553030, 793184, 8725559, 8781017, 12739169

658. RCR40598
   glutathionyl-leukotriene C4 [cytosol] + HCO3- [cytosol] + thromboxane B2 [compartment s] => glutathionyl-leukotriene C4 [compartment s] + HCO3- [compartment s] + thromboxane B2 [cytosol]
   Genes: 58978
   Evidence: PMID 14579113, 11076396

659. RCR40599
   HCO3- [cytosol] + S-glutathionyl-2-4-dinitrobenzene [cytosol] + thromboxane B2 [compartment s] => HCO3- [compartment s] + S-glutathionyl-2-4-dinitrobenzene [compartment s] + thromboxane B2 [cytosol]
   Genes: 58978
   Evidence: PMID 14579113, 11076396

660. RCR40600
   HCO3- [cytosol] + S-glutathionyl-ethacrynic acid [cytosol] + thromboxane B2 [compartment s] => HCO3- [compartment s] + S-glutathionyl-ethacrynic acid [compartment s] + thromboxane B2 [cytosol]
   Genes: 58978
   Evidence: PMID 14579113, 11076396

661. RCR40565
   GSH [cytosol] + HCO3- [cytosol] + leukotriene E4 [compartment s] => GSH [compartment s] + HCO3- [compartment s] + leukotriene E4 [cytosol]
   Genes: 58978
   Evidence: PMID 11076394, 11076396, 14579113

662. RCR20687
   leukotriene E4 [cytosol] => leukotriene E4 [compartment p]

663. RCR20724
   leukotriene E4 [cytosol] <=> leukotriene E4 [nucleus]

664. RCR40415
   leukotriene E4 [cytosol] <=> leukotriene E4 [compartment s]
   Evidence: PMID 12883891, 12856180, 11023036, 1554704, 18021224, 4553030, 793184, 8725559, 8781017, 12739169

665. RCR40607
   glutathionyl-leukotriene C4 [cytosol] + HCO3- [cytosol] + leukotriene E4 [compartment s] => glutathionyl-leukotriene C4 [compartment s] + HCO3- [compartment s] + leukotriene E4 [cytosol]
   Genes: 58978
   Evidence: PMID 14579113, 11076396

666. RCR40608
   HCO3- [cytosol] + leukotriene E4 [compartment s] + S-glutathionyl-2-4-dinitrobenzene [cytosol] => HCO3- [compartment s] + leukotriene E4 [cytosol] + S-glutathionyl-2-4-dinitrobenzene [compartment s]
   Genes: 58978
   Evidence: PMID 14579113, 11076396

667. RCR40609
   HCO3- [cytosol] + leukotriene E4 [compartment s] + S-glutathionyl-ethacrynic acid [cytosol] => HCO3- [compartment s] + leukotriene E4 [cytosol] + S-glutathionyl-ethacrynic acid [compartment s]
   Genes: 58978
   Evidence: PMID 14579113, 11076396

668. RCR40566
   bilirubin-monoglucuronoside [compartment s] + GSH [cytosol] + HCO3- [cytosol] => bilirubin-monoglucuronoside [cytosol] + GSH [compartment s] + HCO3- [compartment s]
   Genes: 58978
   Evidence: PMID 11076394, 11076396, 14579113

669. RCR40056
   bilirubin-monoglucuronoside [cytosol] <=> bilirubin-monoglucuronoside [compartment s]
   Evidence: PMID 12883891, 12856180, 11023036, 1554704, 18021224, 4553030, 793184, 8725559, 8781017, 12739169

670. RCR40613
   bilirubin-monoglucuronoside [compartment s] + glutathionyl-leukotriene C4 [cytosol] + HCO3- [cytosol] => bilirubin-monoglucuronoside [cytosol] + glutathionyl-leukotriene C4 [compartment s] + HCO3- [compartment s]
   Genes: 58978
   Evidence: PMID 14579113, 11076396

671. RCR40296
   ATP [cytosol] + bilirubin-monoglucuronoside [cytosol] + H2O [cytosol] => ADP [cytosol] + bilirubin-monoglucuronoside [compartment s] + Pi [cytosol]
   Genes: 24565

672. RCR40614
   bilirubin-monoglucuronoside [compartment s] + HCO3- [cytosol] + S-glutathionyl-2-4-dinitrobenzene [cytosol] => bilirubin-monoglucuronoside [cytosol] + HCO3- [compartment s] + S-glutathionyl-2-4-dinitrobenzene [compartment s]
   Genes: 58978
   Evidence: PMID 14579113, 11076396

673. RCR40615
   bilirubin-monoglucuronoside [compartment s] + HCO3- [cytosol] + S-glutathionyl-ethacrynic acid [cytosol] => bilirubin-monoglucuronoside [cytosol] + HCO3- [compartment s] + S-glutathionyl-ethacrynic acid [compartment s]
   Genes: 58978
   Evidence: PMID 14579113, 11076396

674. RCR40837
   bilirubin-monoglucuronoside [compartment s] + HCO3- [cytosol] => bilirubin-monoglucuronoside [cytosol] + HCO3- [compartment s]
   Genes: 58978
   Evidence: PMID 10358072, 12507753, 9334206

675. RCR40670
   arachidonate [compartment s] + GSH [cytosol] + HCO3- [cytosol] => arachidonate [cytosol] + GSH [compartment s] + HCO3- [compartment s]
   Genes: 24546
   Evidence: PMID 11076394, 11076396, 14579113

676. RCR20723
   arachidonate [cytosol] <=> arachidonate [nucleus]

677. RCR40203
   arachidonate [cytosol] + ATP [cytosol] + H2O [cytosol] => ADP [cytosol] + arachidonate [compartment s] + Pi [cytosol]
   Genes: 313210
   Evidence: PMID 16858612

678. RCR40043
   arachidonate [compartment s] => arachidonate [cytosol]
   Genes: 24360 or 25598 or 79131 or 140868 or 25440 or 80841 or 94172 or 29184 or 311839 or 64822 or 499570 or 295219 or 79451 or 291582 or 100910486 or 499985
   Evidence: PMID 12883891, 12856180, 11023036, 1554704, 18021224, 4553030, 793184, 8725559, 8781017, 12739169, 11788354, 12864740

679. RCR40576
   arachidonate [compartment s] + glutathionyl-leukotriene C4 [cytosol] + HCO3- [cytosol] => arachidonate [cytosol] + glutathionyl-leukotriene C4 [compartment s] + HCO3- [compartment s]
   Genes: 58978
   Evidence: PMID 14579113, 11076396

680. RCR40577
   arachidonate [compartment s] + HCO3- [cytosol] + S-glutathionyl-2-4-dinitrobenzene [cytosol] => arachidonate [cytosol] + HCO3- [compartment s] + S-glutathionyl-2-4-dinitrobenzene [compartment s]
   Genes: 58978
   Evidence: PMID 14579113, 11076396

681. RCR40578
   arachidonate [compartment s] + HCO3- [cytosol] + S-glutathionyl-ethacrynic acid [cytosol] => arachidonate [cytosol] + HCO3- [compartment s] + S-glutathionyl-ethacrynic acid [compartment s]
   Genes: 58978
   Evidence: PMID 14579113, 11076396

682. RCR41600, EC 6.2.1.-
   arachidonate [compartment s] + Na+ [compartment s] => arachidonate [cytosol] + Na+ [cytosol]
   Genes: 94172 or 311839 or 295219 or 291582 or 100910486
   Evidence: PMID 10479480, 12856180, 15522816

683. RCR40671
   GSH [cytosol] + HCO3- [cytosol] + LTD4 [compartment s] => GSH [compartment s] + HCO3- [compartment s] + LTD4 [cytosol]
   Genes: 24546
   Evidence: PMID 11076394, 11076396, 14579113

684. RCR21016
   LTD4 [cytosol] <=> LTD4 [endoplasmic reticulum]

685. RCR40697
   LTD4 [cytosol] <=> LTD4 [compartment s]
   Evidence: PMID 12883891, 12856180, 11023036, 1554704, 18021224, 4553030, 793184, 8725559, 8781017, 12739169, 10358072, 12507753, 9334206

686. RCR40592
   glutathionyl-leukotriene C4 [cytosol] + HCO3- [cytosol] + LTD4 [compartment s] => glutathionyl-leukotriene C4 [compartment s] + HCO3- [compartment s] + LTD4 [cytosol]
   Genes: 58978
   Evidence: PMID 14579113, 11076396

687. RCR40593
   HCO3- [cytosol] + LTD4 [compartment s] + S-glutathionyl-2-4-dinitrobenzene [cytosol] => HCO3- [compartment s] + LTD4 [cytosol] + S-glutathionyl-2-4-dinitrobenzene [compartment s]
   Genes: 58978
   Evidence: PMID 14579113, 11076396

688. RCR40594
   HCO3- [cytosol] + LTD4 [compartment s] + S-glutathionyl-ethacrynic acid [cytosol] => HCO3- [compartment s] + LTD4 [cytosol] + S-glutathionyl-ethacrynic acid [compartment s]
   Genes: 58978
   Evidence: PMID 14579113, 11076396

689. RCR40672
   20-hydroxy-arachidonate [compartment s] + GSH [cytosol] + HCO3- [cytosol] => 20-hydroxy-arachidonate [cytosol] + GSH [compartment s] + HCO3- [compartment s]
   Genes: 24546
   Evidence: PMID 11076394, 11076396, 14579113

690. RCR40129
   20-hydroxy-arachidonate [cytosol] <=> 20-hydroxy-arachidonate [compartment s]
   Evidence: PMID 12883891, 12856180, 11023036, 1554704, 18021224, 4553030, 793184, 8725559, 8781017, 12739169

691. RCR40595
   20-hydroxy-arachidonate [compartment s] + glutathionyl-leukotriene C4 [cytosol] + HCO3- [cytosol] => 20-hydroxy-arachidonate [cytosol] + glutathionyl-leukotriene C4 [compartment s] + HCO3- [compartment s]
   Genes: 58978
   Evidence: PMID 14579113, 11076396

692. RCR40596
   20-hydroxy-arachidonate [compartment s] + HCO3- [cytosol] + S-glutathionyl-2-4-dinitrobenzene [cytosol] => 20-hydroxy-arachidonate [cytosol] + HCO3- [compartment s] + S-glutathionyl-2-4-dinitrobenzene [compartment s]
   Genes: 58978
   Evidence: PMID 14579113, 11076396

693. RCR40597
   20-hydroxy-arachidonate [compartment s] + HCO3- [cytosol] + S-glutathionyl-ethacrynic acid [cytosol] => 20-hydroxy-arachidonate [cytosol] + HCO3- [compartment s] + S-glutathionyl-ethacrynic acid [compartment s]
   Genes: 58978
   Evidence: PMID 14579113, 11076396

694. RCR40673
   GSH [cytosol] + HCO3- [cytosol] + leukotriene A4 [compartment s] => GSH [compartment s] + HCO3- [compartment s] + leukotriene A4 [cytosol]
   Genes: 24546
   Evidence: PMID 11076394, 11076396, 14579113

695. RCR20725
   leukotriene A4 [cytosol] <=> leukotriene A4 [nucleus]

696. RCR21025
   leukotriene A4 [cytosol] <=> leukotriene A4 [endoplasmic reticulum]

697. RCR40699
   leukotriene A4 [cytosol] <=> leukotriene A4 [compartment s]
   Evidence: PMID 12883891, 12856180, 11023036, 1554704, 18021224, 4553030, 793184, 8725559, 8781017, 12739169, 15987839, 9927705

698. RCR40601
   glutathionyl-leukotriene C4 [cytosol] + HCO3- [cytosol] + leukotriene A4 [compartment s] => glutathionyl-leukotriene C4 [compartment s] + HCO3- [compartment s] + leukotriene A4 [cytosol]
   Genes: 58978
   Evidence: PMID 14579113, 11076396

699. RCR40602
   HCO3- [cytosol] + leukotriene A4 [compartment s] + S-glutathionyl-2-4-dinitrobenzene [cytosol] => HCO3- [compartment s] + leukotriene A4 [cytosol] + S-glutathionyl-2-4-dinitrobenzene [compartment s]
   Genes: 58978
   Evidence: PMID 14579113, 11076396

700. RCR40603
   HCO3- [cytosol] + leukotriene A4 [compartment s] + S-glutathionyl-ethacrynic acid [cytosol] => HCO3- [compartment s] + leukotriene A4 [cytosol] + S-glutathionyl-ethacrynic acid [compartment s]
   Genes: 58978
   Evidence: PMID 14579113, 11076396

701. RCR40674
   GSH [cytosol] + HCO3- [cytosol] + leukotriene B4 [compartment s] => GSH [compartment s] + HCO3- [compartment s] + leukotriene B4 [cytosol]
   Genes: 24546
   Evidence: PMID 11076394, 11076396, 14579113

702. RCR20197
   leukotriene B4 [cytosol] <=> leukotriene B4 [compartment p]

703. RCR20222
   leukotriene B4 [cytosol] <=> leukotriene B4 [endoplasmic reticulum]

704. RCR40274
   leukotriene B4 [cytosol] <=> leukotriene B4 [compartment s]
   Evidence: PMID 12883891, 12856180, 11023036, 1554704, 18021224, 4553030, 793184, 8725559, 8781017, 12739169

705. RCR40604
   glutathionyl-leukotriene C4 [cytosol] + HCO3- [cytosol] + leukotriene B4 [compartment s] => glutathionyl-leukotriene C4 [compartment s] + HCO3- [compartment s] + leukotriene B4 [cytosol]
   Genes: 58978
   Evidence: PMID 14579113, 11076396

706. RCR40605
   HCO3- [cytosol] + leukotriene B4 [compartment s] + S-glutathionyl-2-4-dinitrobenzene [cytosol] => HCO3- [compartment s] + leukotriene B4 [cytosol] + S-glutathionyl-2-4-dinitrobenzene [compartment s]
   Genes: 58978
   Evidence: PMID 14579113, 11076396

707. RCR40606
   HCO3- [cytosol] + leukotriene B4 [compartment s] + S-glutathionyl-ethacrynic acid [cytosol] => HCO3- [compartment s] + leukotriene B4 [cytosol] + S-glutathionyl-ethacrynic acid [compartment s]
   Genes: 58978
   Evidence: PMID 14579113, 11076396

708. RCR40675
   GSH [cytosol] + HCO3- [cytosol] + leukotriene F4 [compartment s] => GSH [compartment s] + HCO3- [compartment s] + leukotriene F4 [cytosol]
   Genes: 24546
   Evidence: PMID 11076394, 11076396, 14579113

709. RCR40275
   leukotriene F4 [cytosol] <=> leukotriene F4 [compartment s]
   Evidence: PMID 12883891, 12856180, 11023036, 1554704, 18021224, 4553030, 793184, 8725559, 8781017, 12739169

710. RCR40610
   glutathionyl-leukotriene C4 [cytosol] + HCO3- [cytosol] + leukotriene F4 [compartment s] => glutathionyl-leukotriene C4 [compartment s] + HCO3- [compartment s] + leukotriene F4 [cytosol]
   Genes: 58978
   Evidence: PMID 14579113, 11076396

711. RCR40611
   HCO3- [cytosol] + leukotriene F4 [compartment s] + S-glutathionyl-2-4-dinitrobenzene [cytosol] => HCO3- [compartment s] + leukotriene F4 [cytosol] + S-glutathionyl-2-4-dinitrobenzene [compartment s]
   Genes: 58978
   Evidence: PMID 14579113, 11076396

712. RCR40612
   HCO3- [cytosol] + leukotriene F4 [compartment s] + S-glutathionyl-ethacrynic acid [cytosol] => HCO3- [compartment s] + leukotriene F4 [cytosol] + S-glutathionyl-ethacrynic acid [compartment s]
   Genes: 58978
   Evidence: PMID 14579113, 11076396

713. RCR40676
   GSH [cytosol] + HCO3- [cytosol] + prostaglandin A1 [compartment s] => GSH [compartment s] + HCO3- [compartment s] + prostaglandin A1 [cytosol]
   Genes: 24546
   Evidence: PMID 11076394, 11076396, 14579113

714. RCR40130
   prostaglandin A1 [cytosol] <=> prostaglandin A1 [compartment s]
   Evidence: PMID 12883891, 12856180, 11023036, 1554704, 18021224, 4553030, 793184, 8725559, 8781017, 12739169

715. RCR40616
   glutathionyl-leukotriene C4 [cytosol] + HCO3- [cytosol] + prostaglandin A1 [compartment s] => glutathionyl-leukotriene C4 [compartment s] + HCO3- [compartment s] + prostaglandin A1 [cytosol]
   Genes: 58978
   Evidence: PMID 14579113, 11076396

716. RCR40617
   HCO3- [cytosol] + prostaglandin A1 [compartment s] + S-glutathionyl-2-4-dinitrobenzene [cytosol] => HCO3- [compartment s] + prostaglandin A1 [cytosol] + S-glutathionyl-2-4-dinitrobenzene [compartment s]
   Genes: 58978
   Evidence: PMID 14579113, 11076396

717. RCR40618
   HCO3- [cytosol] + prostaglandin A1 [compartment s] + S-glutathionyl-ethacrynic acid [cytosol] => HCO3- [compartment s] + prostaglandin A1 [cytosol] + S-glutathionyl-ethacrynic acid [compartment s]
   Genes: 58978
   Evidence: PMID 14579113, 11076396

718. RCR40677
   GSH [cytosol] + HCO3- [cytosol] + prostaglandin A2 [compartment s] => GSH [compartment s] + HCO3- [compartment s] + prostaglandin A2 [cytosol]
   Genes: 24546
   Evidence: PMID 11076394, 11076396, 14579113

719. RCR40131
   prostaglandin A2 [cytosol] <=> prostaglandin A2 [compartment s]
   Evidence: PMID 12883891, 12856180, 11023036, 1554704, 18021224, 4553030, 793184, 8725559, 8781017, 12739169

720. RCR40619
   glutathionyl-leukotriene C4 [cytosol] + HCO3- [cytosol] + prostaglandin A2 [compartment s] => glutathionyl-leukotriene C4 [compartment s] + HCO3- [compartment s] + prostaglandin A2 [cytosol]
   Genes: 58978
   Evidence: PMID 14579113, 11076396

721. RCR40620
   HCO3- [cytosol] + prostaglandin A2 [compartment s] + S-glutathionyl-2-4-dinitrobenzene [cytosol] => HCO3- [compartment s] + prostaglandin A2 [cytosol] + S-glutathionyl-2-4-dinitrobenzene [compartment s]
   Genes: 58978
   Evidence: PMID 14579113, 11076396